One subsystem of GCA_000020225.1 (dienerlab/2026_strain_course), a genome-scale metabolic model of an organism or community that the file does not name: 3 reactions and 2 genes.

1. Formate:tetrahydrofolate ligase (ADP-forming), EC 6.3.4.3
   ATP + Formate + Tetrahydrofolate -> Phosphate + ADP + 10-Formyltetrahydrofolate  (cytosol)
   Genes: CP001071_1_1871

2. 5,10-Methenyltetrahydrofolate 5-hydrolase(decyclizing), EC 3.5.4.9
   H2O + 5-10-Methenyltetrahydrofolate <-> H+ + 10-Formyltetrahydrofolate  (cytosol)
   Genes: CP001071_1_1644

3. 5,10-methylenetetrahydrofolate:NADP+ oxidoreductase, EC 1.5.1.5
   NADP + 5-10-Methylenetetrahydrofolate <-> NADPH + 5-10-Methenyltetrahydrofolate  (cytosol)
   Genes: CP001071_1_1644

Genes: CP001071_1_1871, CP001071_1_1644

Subsystem: LWP-GS